Pathway: Pentose and glucuronate interconversions - Staphylococcus aureus subsp. aureus USA300_TCH1516 (CA-MRSA)
KEGG pathway sax00040
Organism: Staphylococcus aureus subsp. aureus USA300_TCH1516 (CA-MRSA) (Prokaryotes > Bacteria > Bacilli > Staphylococcus)
Projected from a reference pathway through KEGG orthologs, so not all of it need apply to this organism.
Class: Metabolism > Carbohydrate metabolism

Reactions
* Xylitol <=> D-Xylulose. Xylitol + NAD+ <=> D-Xylulose + NADH + H+ (R01896, EC 1.1.1.14). Catalysed by L-iditol 2-dehydrogenase: gutB (USA300HOU_0259), USA300HOU_0261.
* D-Glucose 1-phosphate => UDP-glucose. UTP + D-Glucose 1-phosphate <=> Diphosphate + UDP-glucose (R00289, EC 2.7.7.9). Catalysed by UTP--glucose-1-phosphate uridylyltransferase: galU (USA300HOU_2489).
* D-Ribulose 5-phosphate <=> D-Xylulose 5-phosphate (R01529, EC 5.1.3.1). Catalysed by ribulose-phosphate 3-epimerase: cfxE (USA300HOU_1159).
* D-Ribitol 5-phosphate <=> D-Ribulose 5-phosphate. D-Ribitol 5-phosphate + NADP+ <=> D-Ribulose 5-phosphate + NADPH + H+ (R01525, EC 1.1.1.405). Catalysed by ribitol-5-phosphate 2-dehydrogenase (NADP+): USA300HOU_0263, USA300HOU_0267.
* D-Ribulose <=> D-Ribulose 5-phosphate. ATP + D-Ribulose <=> ADP + D-Ribulose 5-phosphate (R01526, EC 2.7.1.16). Catalysed by L-ribulokinase: araB (USA300HOU_0545).
* L-Ribulose <=> L-Ribulose 5-phosphate. ATP + L-Ribulose <=> ADP + L-Ribulose 5-phosphate (R02439, EC 2.7.1.16). Catalysed by L-ribulokinase: araB.
* D-Ribitol 5-phosphate <=> CDP-ribitol. CTP + D-Ribitol 5-phosphate <=> Diphosphate + CDP-ribitol (R02921, EC 2.7.7.40). Catalysed by D-ribitol-5-phosphate cytidylyltransferase: ispD2 (USA300HOU_0262), USA300HOU_0266.
